One subsystem of AGORA2 Escherichia coli DEC7A, a genome-scale metabolic model of Escherichia coli DEC7A, version 2.01: 10 reactions and 11 genes.

- (S)-3-hydroxybutanoyl-CoA(4-) ⇌ (R)-3-hydroxybutanoyl-CoA(4-) in the cytosol. (S)-3-Hydroxybutanoyl-coa[c] 3-epimerase (EC 5.1.2.3), encoded by (ECDEC7A_RS10550 or ECDEC7A_RS02535) or (ECDEC7A_RS10550 or ECDEC7A_RS02535). MetaNetX MNXR6494.
- Acetoacetyl-CoA + Acetate ⇌ Acetoacetate + Acetyl-CoA in the cytosol. Acetyl-CoA:acetoacetyl-CoA transferase, reversible (EC 2.8.3.8), encoded by (ECDEC7A_RS11115 or ECDEC7A_RS13985) and (ECDEC7A_RS11110 or ECDEC7A_RS13985). MetaNetX MNXR340.
- (R)-3-hydroxybutyrate + Nicotinamide adenine dinucleotide ⇌ Acetoacetate + proton + Nicotinamide adenine dinucleotide - reduced in the cytosol. (R)-3-Hydroxybutanoate:NAD+ oxidoreductase (EC 1.1.1.30), encoded by ECDEC7A_RS08670. MetaNetX MNXR943.
- Acetate + Butanoyl-CoA ⇌ Acetyl-CoA + Butyrate in the cytosol. Acetyl-CoA:butyrate-CoA transferase, reversible (EC 2.8.3.8), encoded by (ECDEC7A_RS13985 or ECDEC7A_RS11115) and (ECDEC7A_RS11110 or ECDEC7A_RS13985). MetaNetX MNXR980.
- R R 2 3 Butanediol + Nicotinamide adenine dinucleotide ⇌ (R)-Acetoin + proton + Nicotinamide adenine dinucleotide - reduced in the cytosol. R R butanediol dehydrogenase (EC 1.1.1.4), encoded by ECDEC7A_RS07860. MetaNetX MNXR79587.
- Flavin adenine dinucleotide oxidized + glutaryl-CoA(5-) + proton → crotonoyl-CoA(4-) + Carbon dioxide + Flavin adenine dinucleotide reduced in the cytosol. glutaryl-CoA dehydrogenase (EC 1.3.8.6), no gene assigned. MetaNetX MNXR83034.
- crotonoyl-CoA(4-) + proton + Nicotinamide adenine dinucleotide - reduced ⇌ Butanoyl-CoA + Nicotinamide adenine dinucleotide in the cytosol. acyl-CoA dehydrogenase (butanoyl-CoA) (EC 1.3.8.1), encoded by ECDEC7A_RS20760. MetaNetX MNXR410.
- D-Malate + Nicotinamide adenine dinucleotide → Carbon dioxide + Nicotinamide adenine dinucleotide - reduced + Pyruvate in the cytosol. malate decarboxylating oxidoreductase (decarboxylating) (EC 1.1.1.83), encoded by ECDEC7A_RS13470 and ECDEC7A_RS13470. MetaNetX MNXR3382.
- Water + Nicotinamide adenine dinucleotide + Succinic semialdehyde ⇌ 2 proton + Nicotinamide adenine dinucleotide - reduced + Succinate in the cytosol. succinate-semialdehyde dehydrogenase (NAD), reversible (EC 1.2.1.16, 1.2.1.24), encoded by ECDEC7A_RS14895. MetaNetX MNXR4909.
- Water + Nicotinamide adenine dinucleotide phosphate + Succinic semialdehyde ⇌ 2 proton + Nicotinamide adenine dinucleotide phosphate - reduced + Succinate in the cytosol. succinate-semialdehyde dehydrogenase (NADP), reversible (EC 1.2.1.16), encoded by ECDEC7A_RS09050. MetaNetX MNXR4910.

Subsystem: Butanoate metabolism